Pathway: 2-Oxocarboxylic acid metabolism - Alkalibacter rhizosphaerae
KEGG pathway alka01210
Organism: Alkalibacter rhizosphaerae (Prokaryotes > Bacteria > Clostridia > Alkalibacter)
The steps and any description are KEGG's general ones. This genome's genes are matched to them by orthology.
Class: Pathway map

## Ornithine biosynthesis, glutamate => ornithine (module M00028, complete in this genome)
(1) L-Glutamate => N-Acetyl-L-glutamate. Acetyl-CoA + L-Glutamate <=> CoA + N-Acetyl-L-glutamate (R00259, EC 2.3.1.1). Catalysed by glutamate N-acetyltransferase / amino-acid N-acetyltransferase: argJ (J0B03_10945).
(2) N-Acetyl-L-glutamate => N-Acetyl-L-glutamate 5-phosphate. ATP + N-Acetyl-L-glutamate <=> ADP + N-Acetyl-L-glutamate 5-phosphate (R02649, EC 2.7.2.8). Catalysed by acetylglutamate kinase: argB (J0B03_10950).
(3) N-Acetyl-L-glutamate 5-phosphate => N-Acetyl-L-glutamate 5-semialdehyde. N-Acetyl-L-glutamate 5-semialdehyde + Orthophosphate + NADP+ <=> N-Acetyl-L-glutamate 5-phosphate + NADPH + H+ (R03443, EC 1.2.1.38). Catalysed by N-acetyl-gamma-glutamyl-phosphate reductase: J0B03_10940.
(4) N-Acetyl-L-glutamate 5-semialdehyde => N-Acetylornithine. N-Acetylornithine + 2-Oxoglutarate <=> N-Acetyl-L-glutamate 5-semialdehyde + L-Glutamate (R02283, EC 2.6.1.11). Catalysed by acetylornithine/N-succinyldiaminopimelate aminotransferase: J0B03_10955.
(5) N-Acetylornithine => L-Ornithine. N-Acetylornithine + L-Glutamate <=> L-Ornithine + N-Acetyl-L-glutamate (R02282, EC 2.3.1.35). Catalysed by glutamate N-acetyltransferase / amino-acid N-acetyltransferase: argJ.

## Citrate cycle, first carbon oxidation, oxaloacetate => 2-oxoglutarate (module M00010, complete in this genome)
(1) Oxaloacetate + Acetyl-CoA => Citrate. Citrate + CoA <=> Acetyl-CoA + H2O + Oxaloacetate (R00351, EC 2.3.3.1, 2.3.3.3). Catalysed by citrate synthase: J0B03_01835; citrate (Re)-synthase: J0B03_06290.
(2) Citrate => Isocitrate. Citrate <=> cis-Aconitate + H2O (R01325, EC 4.2.1.3). Catalysed by aconitate hydratase: J0B03_06285. Then: Isocitrate <=> cis-Aconitate + H2O (R01900, EC 4.2.1.3). Catalysed by aconitate hydratase: J0B03_06285. Alternatively: Citrate <=> Isocitrate (R01324, EC 4.2.1.3). Catalysed by aconitate hydratase: J0B03_06285.
(3) Isocitrate => 2-Oxoglutarate. Isocitrate + NAD+ <=> 2-Oxoglutarate + CO2 + NADH + H+ (R00709, EC 1.1.1.41). Catalysed by isocitrate dehydrogenase (NAD+): J0B03_10295.

## Leucine biosynthesis, 2-oxoisovalerate => 2-oxoisocaproate (module M00432, complete in this genome)
(1) 3-Methyl-2-oxobutanoic acid + Acetyl-CoA => alpha-Isopropylmalate. alpha-Isopropylmalate + CoA <=> Acetyl-CoA + 3-Methyl-2-oxobutanoic acid + H2O (R01213, EC 2.3.3.13). Catalysed by 2-isopropylmalate synthase: J0B03_07910.
(2) alpha-Isopropylmalate => (2R,3S)-3-Isopropylmalate. alpha-Isopropylmalate <=> 2-Isopropylmaleate + H2O (R03968, EC 4.2.1.33). Catalysed by 3-isopropylmalate/(R)-2-methylmalate dehydratase large subunit: J0B03_00280; 3-isopropylmalate/(R)-2-methylmalate dehydratase small subunit: J0B03_00285. Then: (2R,3S)-3-Isopropylmalate <=> 2-Isopropylmaleate + H2O (R04001, EC 4.2.1.33). Catalysed by 3-isopropylmalate/(R)-2-methylmalate dehydratase large subunit: J0B03_00280; 3-isopropylmalate/(R)-2-methylmalate dehydratase small subunit: J0B03_00285.
(3) (2R,3S)-3-Isopropylmalate => 4-Methyl-2-oxopentanoate. (2R,3S)-3-Isopropylmalate + NAD+ <=> (2S)-2-Isopropyl-3-oxosuccinate + NADH + H+ (R04426, EC 1.1.1.85). Catalysed by 3-isopropylmalate dehydrogenase: leuB (J0B03_07915). Then: 4-Methyl-2-oxopentanoate + CO2 <=> (2S)-2-Isopropyl-3-oxosuccinate (R01652). Non-enzymatic.

## Pyruvate oxidation, pyruvate => acetyl-CoA (module M00307, complete in this genome)
(1) Pyruvate + Thiamin diphosphate => 2-(alpha-Hydroxyethyl)thiamine diphosphate. Pyruvate + Thiamin diphosphate <=> 2-(alpha-Hydroxyethyl)thiamine diphosphate + CO2 (R00014, EC 2.2.1.6). Catalysed by acetolactate synthase I/II/III large subunit: ilvB (J0B03_07900), ilvB (J0B03_11290); acetolactate synthase I/III small subunit: ilvN (J0B03_11295).
(2) 2-(alpha-Hydroxyethyl)thiamine diphosphate + Enzyme N6-(lipoyl)lysine => [Dihydrolipoyllysine-residue acetyltransferase] S-acetyldihydrolipoyllysine + Thiamin diphosphate. Reaction R03270. No gene is listed for this step.
(3) [Dihydrolipoyllysine-residue acetyltransferase] S-acetyldihydrolipoyllysine => Acetyl-CoA + Enzyme N6-(dihydrolipoyl)lysine. Acetyl-CoA + Enzyme N6-(dihydrolipoyl)lysine <=> CoA + [Dihydrolipoyllysine-residue acetyltransferase] S-acetyldihydrolipoyllysine (R02569, EC 2.3.1.12). Catalysed by pyruvate dehydrogenase E2 component (dihydrolipoyllysine-residue acetyltransferase): J0B03_09975.
Alternative to steps 1-3: Pyruvate => Acetyl-CoA. Pyruvate + CoA + NAD+ <=> Acetyl-CoA + CO2 + NADH + H+ (R00209, EC 1.2.1.104). Catalysed by dihydrolipoyl dehydrogenase: lpdA (J0B03_09980); pyruvate dehydrogenase E2 component (dihydrolipoyllysine-residue acetyltransferase): J0B03_09975. Alternatively: 2 Reduced ferredoxin + Acetyl-CoA + CO2 + 2 H+ <=> 2 Oxidized ferredoxin + Pyruvate + CoA (R01196, EC 1.2.7.1, 1.2.7.11). Catalysed by 2-oxoglutarate/2-oxoacid ferredoxin oxidoreductase subunit alpha: J0B03_00225, J0B03_03090; 2-oxoglutarate/2-oxoacid ferredoxin oxidoreductase subunit beta: J0B03_00220, J0B03_03085; pyruvate-ferredoxin/flavodoxin oxidoreductase: nifJ (J0B03_00295). Alternatively: Pyruvate + CoA + Oxidized flavodoxin <=> Acetyl-CoA + CO2 + Reduced flavodoxin (R10866, EC 1.2.8.1). Catalysed by pyruvate-ferredoxin/flavodoxin oxidoreductase: nifJ.
(4) Enzyme N6-(dihydrolipoyl)lysine => Enzyme N6-(lipoyl)lysine. Enzyme N6-(dihydrolipoyl)lysine + NAD+ <=> Enzyme N6-(lipoyl)lysine + NADH + H+ (R07618, EC 1.8.1.4). Catalysed by dihydrolipoyl dehydrogenase: lpdA.

## Valine/isoleucine biosynthesis, pyruvate => valine / 2-oxobutanoate => isoleucine (module M00019, partly present)
(1) Pyruvate => (S)-2-Acetolactate. (S)-2-Acetolactate + CO2 <=> 2 Pyruvate (R00226, EC 2.2.1.6). Catalysed by acetolactate synthase I/II/III large subunit: ilvB; acetolactate synthase I/III small subunit: ilvN.
(2) (S)-2-Acetolactate <=> 3-Hydroxy-3-methyl-2-oxobutanoic acid (R05071, EC 1.1.1.86). Catalysed by ketol-acid reductoisomerase: ilvC (J0B03_07890).
(3) 3-Hydroxy-3-methyl-2-oxobutanoic acid => (R)-2,3-Dihydroxy-3-methylbutanoate. (R)-2,3-Dihydroxy-3-methylbutanoate + NADP+ <=> 3-Hydroxy-3-methyl-2-oxobutanoic acid + NADPH + H+ (R04440, EC 1.1.1.86). Catalysed by ketol-acid reductoisomerase: ilvC.
Alternative to steps 2-3: (S)-2-Acetolactate => (R)-2,3-Dihydroxy-3-methylbutanoate. (R)-2,3-Dihydroxy-3-methylbutanoate + NADP+ <=> (S)-2-Acetolactate + NADPH + H+ (R04439, EC 1.1.1.86). Catalysed by ketol-acid reductoisomerase: ilvC.
(4) (R)-2,3-Dihydroxy-3-methylbutanoate => 3-Methyl-2-oxobutanoic acid. Reaction R04441. No gene is listed for this step.
(5) 3-Methyl-2-oxobutanoic acid <=> L-Valine. L-Valine + 2-Oxoglutarate <=> 3-Methyl-2-oxobutanoic acid + L-Glutamate (R01214, EC 2.6.1.42). Catalysed by branched-chain amino acid aminotransferase: J0B03_08820, J0B03_10990.
(6) New starting compound: 2-Oxobutanoate => (S)-2-Aceto-2-hydroxybutanoate. Pyruvate + 2-Oxobutanoate <=> (S)-2-Aceto-2-hydroxybutanoate + CO2 (R08648, EC 2.2.1.6). Catalysed by acetolactate synthase I/II/III large subunit: ilvB; acetolactate synthase I/III small subunit: ilvN.
(7) (S)-2-Aceto-2-hydroxybutanoate <=> (R)-3-Hydroxy-3-methyl-2-oxopentanoate (R05069, EC 1.1.1.86). Catalysed by ketol-acid reductoisomerase: ilvC.
(8) (R)-3-Hydroxy-3-methyl-2-oxopentanoate => (R)-2,3-Dihydroxy-3-methylpentanoate. (R)-2,3-Dihydroxy-3-methylpentanoate + NADP+ <=> (R)-3-Hydroxy-3-methyl-2-oxopentanoate + NADPH + H+ (R05068, EC 1.1.1.86). Catalysed by ketol-acid reductoisomerase: ilvC.
(9) (R)-2,3-Dihydroxy-3-methylpentanoate => (S)-3-Methyl-2-oxopentanoic acid. Reaction R05070. No gene is listed for this step.
(10) (S)-3-Methyl-2-oxopentanoic acid <=> L-Isoleucine. L-Isoleucine + 2-Oxoglutarate <=> (S)-3-Methyl-2-oxopentanoic acid + L-Glutamate (R02199, EC 2.6.1.42). Catalysed by branched-chain amino acid aminotransferase: J0B03_08820, J0B03_10990.

## Isoleucine biosynthesis, pyruvate => 2-oxobutanoate (module M00535, partly present)
(1) Pyruvate => (R)-2-Methylmalate. Reaction R07399. No gene is listed for this step.
(2) (R)-2-Methylmalate => 2-Methylmaleate. (R)-2-Methylmalate <=> 2-Methylmaleate + H2O (R03896, EC 4.2.1.35). Catalysed by 3-isopropylmalate/(R)-2-methylmalate dehydratase large subunit: J0B03_00280; 3-isopropylmalate/(R)-2-methylmalate dehydratase small subunit: J0B03_00285.
(3) 2-Methylmaleate => D-erythro-3-Methylmalate. 2-Methylmaleate + H2O <=> D-erythro-3-Methylmalate (R03898, EC 4.2.1.35). Catalysed by 3-isopropylmalate/(R)-2-methylmalate dehydratase large subunit: J0B03_00280; 3-isopropylmalate/(R)-2-methylmalate dehydratase small subunit: J0B03_00285.
(4) D-erythro-3-Methylmalate => 2-Oxobutanoate. 2-Oxobutanoate + CO2 + NADH + H+ <=> D-erythro-3-Methylmalate + NAD+ (R00994, EC 1.1.1.85). Catalysed by 3-isopropylmalate dehydrogenase: leuB.

## Further reactions
L-Aspartate => 4-Phospho-L-aspartate. ATP + L-Aspartate <=> ADP + 4-Phospho-L-aspartate (R00480, EC 2.7.2.4). Catalysed by aspartate kinase: J0B03_00490, J0B03_02565, J0B03_11975.
4-Phospho-L-aspartate => L-Aspartate 4-semialdehyde. L-Aspartate 4-semialdehyde + Orthophosphate + NADP+ <=> 4-Phospho-L-aspartate + NADPH + H+ (R02291, EC 1.2.1.11). Catalysed by aspartate-semialdehyde dehydrogenase: J0B03_11995.
2-Oxoglutarate <=> L-Glutamate. L-Alanine + 2-Oxoglutarate <=> Pyruvate + L-Glutamate (R00258, EC 2.6.1.2). Catalysed by alanine-synthesizing transaminase: J0B03_11120.
Links 2-Oxoglutarate + L-Phenylalanine and L-Glutamate + Phenylpyruvate. L-Phenylalanine + 2-Oxoglutarate <=> Phenylpyruvate + L-Glutamate (R00694, EC 2.6.1.1). Catalysed by aspartate aminotransferase: J0B03_00540; aspartate aminotransferase: J0B03_03205.
Links 2-Oxoglutarate + L-Tyrosine and L-Glutamate + 3-(4-Hydroxyphenyl)pyruvate. L-Tyrosine + 2-Oxoglutarate <=> 3-(4-Hydroxyphenyl)pyruvate + L-Glutamate (R00734, EC 2.6.1.1). Catalysed by aspartate aminotransferase: J0B03_00540; aspartate aminotransferase: J0B03_03205.
2-Oxoglutarate => Succinyl-CoA. 2 Reduced ferredoxin + Succinyl-CoA + CO2 + 2 H+ <=> 2 Oxidized ferredoxin + 2-Oxoglutarate + CoA (R01197, EC 1.2.7.11, 1.2.7.3). Catalysed by 2-oxoglutarate/2-oxoacid ferredoxin oxidoreductase subunit alpha: J0B03_00225, J0B03_03090; 2-oxoglutarate/2-oxoacid ferredoxin oxidoreductase subunit beta: J0B03_00220, J0B03_03085; 2-oxoglutarate ferredoxin oxidoreductase subunit delta: J0B03_00230; 2-oxoglutarate ferredoxin oxidoreductase subunit gamma: J0B03_00215.
2-Oxoglutarate => Succinyl-CoA. 2-Oxoglutarate + CoA + NAD+ <=> Succinyl-CoA + CO2 + NADH + H+ (R08549, EC 1.2.1.105). Catalysed by dihydrolipoyl dehydrogenase: lpdA.
2-Oxoadipate => Glutaryl-CoA. 2-Oxoadipate + CoA + NAD+ <=> Glutaryl-CoA + CO2 + NADH + H+ (R01933, EC 1.2.1.-). Catalysed by dihydrolipoyl dehydrogenase: lpdA.
3-Methyl-2-oxobutanoic acid => 2-Methylpropanoyl-CoA. 3-Methyl-2-oxobutanoic acid + CoA + NAD+ <=> 2-Methylpropanoyl-CoA + CO2 + NADH + H+ (R01210, EC 1.2.1.25). Catalysed by dihydrolipoyl dehydrogenase: lpdA.
2-Oxobutanoate <=> (S)-2-Aminobutanoate. (S)-2-Aminobutanoate + 2-Oxoglutarate <=> 2-Oxobutanoate + L-Glutamate (R10991, EC 2.6.1.42). Catalysed by branched-chain amino acid aminotransferase: J0B03_08820, J0B03_10990.
(S)-3-Methyl-2-oxopentanoic acid => (S)-2-Methylbutanoyl-CoA. (S)-3-Methyl-2-oxopentanoic acid + CoA + NAD+ <=> (S)-2-Methylbutanoyl-CoA + CO2 + NADH + H+ (R03171, EC 1.2.1.25). Catalysed by dihydrolipoyl dehydrogenase: lpdA.
Oxaloacetate <=> L-Aspartate. L-Aspartate + 2-Oxoglutarate <=> Oxaloacetate + L-Glutamate (R00355, EC 2.6.1.1). Catalysed by aspartate aminotransferase: J0B03_00540; aspartate aminotransferase: J0B03_03205.
alpha-Isopropylmalate => (2R,3S)-3-Isopropylmalate. (2R,3S)-3-Isopropylmalate <=> alpha-Isopropylmalate (R10170, EC 4.2.1.33). Catalysed by 3-isopropylmalate/(R)-2-methylmalate dehydratase large subunit: J0B03_00280; 3-isopropylmalate/(R)-2-methylmalate dehydratase small subunit: J0B03_00285.
(2R,3S)-3-Isopropylmalate => 4-Methyl-2-oxopentanoate. (2R,3S)-3-Isopropylmalate + NAD+ <=> 4-Methyl-2-oxopentanoate + CO2 + NADH + H+ (R10052, EC 1.1.1.85). Catalysed by 3-isopropylmalate dehydrogenase: leuB.
4-Methyl-2-oxopentanoate <=> L-Leucine. L-Leucine + 2-Oxoglutarate <=> 4-Methyl-2-oxopentanoate + L-Glutamate (R01090, EC 2.6.1.42). Catalysed by branched-chain amino acid aminotransferase: J0B03_08820, J0B03_10990.
4-Methyl-2-oxopentanoate => 3-Methylbutanoyl-CoA. 4-Methyl-2-oxopentanoate + CoA + NAD+ <=> 3-Methylbutanoyl-CoA + CO2 + NADH + H+ (R01651, EC 1.2.1.25). Catalysed by dihydrolipoyl dehydrogenase: lpdA.
2-(2'-Methylthio)ethylmalic acid <=> 3-(2'-Methylthio)ethylmalic acid (R08620, EC 4.2.1.170). Catalysed by 3-isopropylmalate/(R)-2-methylmalate dehydratase large subunit: J0B03_00280.
Links 2-Oxo-5-methylthiopentanoic acid and Homomethionine. 2-Oxo-5-methylthiopentanoic acid + L-Amino acid <=> Homomethionine + 2-Oxo acid (R08622, EC 2.6.1.-). Catalysed by branched-chain amino acid aminotransferase: J0B03_08820, J0B03_10990.
2-(3'-Methylthio)propylmalic acid <=> 3-(3'-Methylthio)propylmalic acid (R08624, EC 4.2.1.170). Catalysed by 3-isopropylmalate/(R)-2-methylmalate dehydratase large subunit: J0B03_00280.
Links 2-Oxo-6-methylthiohexanoic acid and Dihomomethionine. 2-Oxo-6-methylthiohexanoic acid + L-Amino acid <=> Dihomomethionine + 2-Oxo acid (R08626, EC 2.6.1.-). Catalysed by branched-chain amino acid aminotransferase: J0B03_08820, J0B03_10990.
2-(4'-Methylthio)butylmalic acid <=> 3-(4'-Methylthio)butylmalic acid (R08628, EC 4.2.1.170). Catalysed by 3-isopropylmalate/(R)-2-methylmalate dehydratase large subunit: J0B03_00280.
2-(5'-Methylthio)pentylmalic acid <=> 3-(5'-Methylthio)pentylmalic acid (R08634, EC 4.2.1.170). Catalysed by 3-isopropylmalate/(R)-2-methylmalate dehydratase large subunit: J0B03_00280.
2-(6'-Methylthio)hexylmalic acid <=> 3-(6'-Methylthio)hexylmalic acid (R08641, EC 4.2.1.170). Catalysed by 3-isopropylmalate/(R)-2-methylmalate dehydratase large subunit: J0B03_00280.
2-(7'-Methylthio)heptylmalic acid <=> 3-(7'-Methylthio)heptylmalic acid (R08645, EC 4.2.1.170). Catalysed by 3-isopropylmalate/(R)-2-methylmalate dehydratase large subunit: J0B03_00280.

## Modules complete in this genome
Ornithine biosynthesis, glutamate => ornithine (M00028)
Citrate cycle, first carbon oxidation, oxaloacetate => 2-oxoglutarate (M00010)
Leucine biosynthesis, 2-oxoisovalerate => 2-oxoisocaproate (M00432)
Pyruvate oxidation, pyruvate => acetyl-CoA (M00307)
